# Methane metabolism - Bacillus thuringiensis YBT-1518
KEGG pathway bthu00680
Organism: Bacillus thuringiensis YBT-1518 (Prokaryotes > Bacteria > Bacilli > Bacillus)
Projected from a reference pathway through KEGG orthologs, so not all of it need apply to this organism.
Class: Metabolism > Energy metabolism

Methane is metabolized principally by methanotrophs and methanogens in the global carbon cycle. Methanotrophs consume methane as the only source of carbon, while methanogens produce methane as a metabolic byproduct. Methylotrophs, which are microorganisms that can obtain energy for growth by oxidizing one-carbon compounds, such as methanol and methane, are situated between methanotrophs and methanogens. Methanogens can obtain energy for growth by converting a limited number of substrates to methane under anaerobic conditions. Three types of methanogenic pathways are known: CO2 to methane, methanol to methane, and acetate to methane. Methanogens use 2-mercaptoethanesulfonate (CoM; coenzyme M) as the terminal methyl carrier in methanogenesis and have four enzymes for CoM biosynthesis. Coenzyme B-Coenzyme M heterodisulfide reductase (Hdr), requiring for the final reaction steps of methanogenic pathway, is divided into two types: cytoplasmic HdrABC in most methanogens and membrane-bound HdrED in Methanosarcina species. In methanotrophs and methyltrophs methane is oxidized to form formaldehyde, which is at the diverging point for further oxidation to CO2 for energy source and assimilation for biosynthesis. There are three pathways that convert formaldehyde to C2 or C3 compounds: serine pathway, ribulose monophosphate pathway, and xylulose monophosphate pathway. The first two pathways are found in prokaryotes and the third is found in yeast. As a special case of methylotrophs, various amines can be used as carbon sources in trimethylamine metabolism.

Formaldehyde assimilation, xylulose monophosphate pathway (module M00344, partly present)
(1) Formaldehyde => Glycerone. Reaction R01440. No gene is listed for this step.
(2) Glycerone => Glycerone phosphate. ATP + Glycerone <=> ADP + Glycerone phosphate (R01011, EC 2.7.1.29). Catalysed by triose/dihydroxyacetone kinase / FAD-AMP lyase (cyclizing): YBT1518_05885.
(3) Glycerone phosphate <=> D-Fructose 1,6-bisphosphate. D-Fructose 1,6-bisphosphate <=> Glycerone phosphate + D-Glyceraldehyde 3-phosphate (R01068, EC 4.1.2.13). Catalysed by fructose-bisphosphate aldolase, class II: YBT1518_30015.
(4) D-Fructose 1,6-bisphosphate => D-Fructose 6-phosphate. D-Fructose 1,6-bisphosphate + H2O <=> D-Fructose 6-phosphate + Orthophosphate (R00762, EC 3.1.3.11). Catalysed by fructose-1,6-bisphosphatase II: YBT1518_27585, glpX (YBT1518_30005).

Serine biosynthesis, glycerate-3P => serine (module M00020, partly present)
(1) 3-Phospho-D-glycerate => 3-Phosphonooxypyruvate. 3-Phospho-D-glycerate + NAD+ <=> 3-Phosphonooxypyruvate + NADH + H+ (R01513, EC 1.1.1.95). Catalysed by D-3-phosphoglycerate dehydrogenase / 2-oxoglutarate reductase: YBT1518_17750.
(2) 3-Phosphonooxypyruvate => O-Phospho-L-serine. O-Phospho-L-serine + 2-Oxoglutarate <=> 3-Phosphonooxypyruvate + L-Glutamate (R04173, EC 2.6.1.52). Catalysed by phosphoserine aminotransferase: YBT1518_17755.
(3) O-Phospho-L-serine => L-Serine. Reaction R00582. No gene is listed for this step.

Further reactions
  Glycine => L-Serine. 5,10-Methylenetetrahydrofolate + Glycine + H2O <=> Tetrahydrofolate + L-Serine (R00945, EC 2.1.2.1). Catalysed by glycine hydroxymethyltransferase: glyA (YBT1518_29910).
  2-Phospho-D-glycerate <=> Phosphoenolpyruvate. 2-Phospho-D-glycerate <=> Phosphoenolpyruvate + H2O (R00658, EC 4.2.1.11). Catalysed by enolase 1/2/3: eno (YBT1518_28575).
  Oxaloacetate => (S)-Malate. (S)-Malate + NAD+ <=> Oxaloacetate + NADH + H+ (R00342, EC 1.1.1.37). Catalysed by malate dehydrogenase: YBT1518_25385.
  Acetate <=> Acetyl phosphate. ATP + Acetate <=> ADP + Acetyl phosphate (R00315, EC 2.7.2.1). Catalysed by acetate kinase: YBT1518_25625.
  Acetyl phosphate <=> Acetyl-CoA. Acetyl-CoA + Orthophosphate <=> CoA + Acetyl phosphate (R00230, EC 2.3.1.8). Catalysed by phosphate acetyltransferase: eutD (YBT1518_30295).
  Acetate <=> Acetyl-CoA. ATP + Acetate + CoA <=> AMP + Diphosphate + Acetyl-CoA (R00235, EC 6.2.1.1). Catalysed by acetyl-CoA synthetase: YBT1518_14035, YBT1518_25665, YBT1518_25830.
  Coenzyme F420-0 => Coenzyme F420-1. Coenzyme F420-0 + GTP + L-Glutamate <=> Coenzyme F420-1 + GDP + Orthophosphate (R09399, EC 6.3.2.31). Catalysed by coenzyme F420-0:L-glutamate ligase / coenzyme F420-1:gamma-L-glutamate ligase: YBT1518_32365.
  Coenzyme F420-1 => Coenzyme F420. Coenzyme F420-1 + GTP + L-Glutamate <=> Coenzyme F420 + GDP + Orthophosphate (R09400, EC 6.3.2.34). Catalysed by coenzyme F420-0:L-glutamate ligase / coenzyme F420-1:gamma-L-glutamate ligase: YBT1518_32365.
  (2R)-3-Sulfolactate => 3-Sulfopyruvate. (2R)-3-Sulfolactate + NAD+ <=> 3-Sulfopyruvate + NADH + H+ (R07136, EC 1.1.1.37). Catalysed by malate dehydrogenase: YBT1518_25385.
  D-Fructose 6-phosphate => D-Fructose 1,6-bisphosphate. ATP + D-Fructose 6-phosphate <=> ADP + D-Fructose 1,6-bisphosphate (R00756, EC 2.7.1.11). Catalysed by 6-phosphofructokinase 1: YBT1518_25420.
  L-Serine => 5,10-Methylenetetrahydromethanopterin. L-Serine + 5,6,7,8-Tetrahydromethanopterin <=> 5,10-Methylenetetrahydromethanopterin + Glycine + H2O (R09099, EC 2.1.2.1). Catalysed by glycine hydroxymethyltransferase: glyA.
  2-Phospho-D-glycerate <=> 3-Phospho-D-glycerate (R01518, EC 5.4.2.11, 5.4.2.12). Catalysed by 2,3-bisphosphoglycerate-dependent phosphoglycerate mutase: YBT1518_09810, gpmA (YBT1518_13450), YBT1518_11465, YBT1518_20540, YBT1518_27635; 2,3-bisphosphoglycerate-independent phosphoglycerate mutase: YBT1518_28580.
  Formate => CO2. Formate + NAD+ <=> H+ + CO2 + NADH (R00519, EC 1.17.1.9). Catalysed by formate dehydrogenase major subunit: YBT1518_03125, YBT1518_19590.
  S-(Hydroxymethyl)glutathione => S-Formylglutathione. S-(Hydroxymethyl)glutathione + NAD+ <=> S-Formylglutathione + NADH + H+ (R06983, EC 1.1.1.284). Catalysed by S-(hydroxymethyl)glutathione dehydrogenase / alcohol dehydrogenase: YBT1518_16995.

Compounds on the reference map, across all species
CO2; Pyruvate; Acetyl-CoA; Acetate; Oxaloacetate; Glycine; Glyoxylate; Formate; L-Serine; Formaldehyde; Phosphoenolpyruvate; L-Tyrosine; D-Fructose 6-phosphate; Tetrahydrofolate; Glycerone phosphate; D-Glyceraldehyde 3-phosphate; Methanol; 5,10-Methylenetetrahydrofolate; (S)-Malate; Hydroxypyruvate; Glycerone; 3-Phospho-D-glycerate; D-Ribulose 5-phosphate; Methylamine; Acetyl phosphate; D-Xylulose 5-phosphate; CO; D-Glycerate; 2-Oxoadipate; D-Fructose 1,6-bisphosphate; Tyramine; Dimethylamine; Trimethylamine; Sulfoacetaldehyde; 2-Phospho-D-glycerate; Methanofuran; Coenzyme F420; Formylmethanofuran; O-Phospho-L-serine; S-Formylglutathione; N-Methyl-L-glutamate; Reduced coenzyme F420; Trimethylamine N-oxide; 5,6,7,8-Tetrahydromethanopterin; 5-Formyl-5,6,7,8-tetrahydromethanopterin; Methane; 3-Phosphonooxypyruvate; Coenzyme M; 2-(Methylthio)ethanesulfonate; 5,10-Methenyltetrahydromethanopterin; L-Malyl-CoA; 5,10-Methylenetetrahydromethanopterin; 5-Methyl-5,6,7,8-tetrahydromethanopterin; Coenzyme B; 5-Amino-6-(1-D-ribitylamino)uracil; Coenzyme M 7-mercaptoheptanoylthreonine-phosphate heterodisulfide; 3-Sulfopyruvate; D-arabino-Hex-3-ulose 6-phosphate; (2R)-O-Phospho-3-sulfolactate; (2R)-3-Sulfolactate; S-(Hydroxymethyl)glutathione; (R)-(Homo)2-citrate; 2-Oxopimelate; 2-Oxosuberate; 7-Oxoheptanoic acid; 7-Mercaptoheptanoic acid; 7-Mercaptoheptanoylthreonine; (-)-threo-Iso(homo)2-citrate; (R)-(Homo)3-citrate; (-)-threo-Iso(homo)3-citrate; 5-Methyl-H4SPT; Tetrahydrosarcinapterin; Coenzyme F420-3; Coenzyme F420-1; Coenzyme F420-0; 7,8-Didemethyl-8-hydroxy-5-deazariboflavin; (2S)-Lactyl-2-diphospho-5'-guanosine; (2S)-2-Phospholactate; cis-(Homo)2-aconitate; cis-(Homo)3-aconitate; gamma-Glutamyltyramine; (5-Formylfuran-3-yl)methyl phosphate; [5-(Aminomethyl)furan-3-yl]methyl phosphate; [5-(Aminomethyl)furan-3-yl]methyl diphosphate; (4-{4-[2-(gamma-L-Glutamylamino)ethyl]phenoxymethyl}furan-2-yl)methanamine; 5-Amino-5-(4-hydroxybenzyl)-6-(D-ribitylimino)-5,6-dihydrouracil; Dehydro coenzyme F420-0; Enolpyruvoyl-2-diphospho-5'-guanosine

Related pathways
  Glycolysis / Gluconeogenesis; Pentose phosphate pathway; Glycine, serine and threonine metabolism; Lysine biosynthesis; Glyoxylate and dicarboxylate metabolism; Other carbon fixation pathways; Riboflavin metabolism; Folate biosynthesis; Nitrogen metabolism; Sulfur metabolism
